One subsystem of AGORA2 Acinetobacter lwoffii WJ10621, a genome-scale metabolic model of Acinetobacter lwoffii WJ10621, version 2.01: 11 reactions and 14 genes.

1. 2-Hydroxybutyrate:NAD+ Oxidoreductase, EC 1.1.1.27
   2-Hydroxybutyrate + NAD+ <=> 2-Oxobutanoate + H+ + NADH  (cytosol)
   Genes: g.23426.CDS.1823 or g.23426.CDS.631

2. Acetoacetyl Coenzyme A:Acetate Coa-Transferase, EC 6.2.1.16
   Acetoacetate + ATP + CoA => Acetoacetyl-CoA + AMP + Diphosphate  (cytosol)
   Genes: (g.23426.CDS.1645 or g.23426.CDS.934) or (unknown gene and (g.23426.CDS.1645 or g.23426.CDS.1362 or g.23426.CDS.934 or g.23426.CDS.1054))

3. 3-Oxopropanoate:NADP+ oxidoreductase (decarboxylating, CoA-acetylating)
   CoA + 3-oxopropanoate + NADP+ <=> H+ + Malonyl-CoA + NADPH  (cytosol)
   Genes: g.23426.CDS.925

4. Malonyl CoA pyruvate carboxytransferase
   Malonyl-CoA + Pyruvate <=> Acetyl-CoA + Oxaloacetate  (cytosol)
   Genes: g.23426.CDS.1020

5. 2-Methylcitrate Synthase, EC 2.3.3.5
   H2O + Oxaloacetate + Propanoyl-CoA => 2-methylcitrate(3-) + CoA + H+  (cytosol)
   Genes: g.23426.CDS.191

6. 2-methylcitrate dehydratase, EC 4.2.1.79
   2-methylcitrate(3-) => (Z)-but-2-ene-1,2,3-tricarboxylate + H2O  (cytosol)
   Genes: g.23426.CDS.2923

7. 2-Methylisocitrate Dehydratase, EC 4.2.1.99
   (Z)-but-2-ene-1,2,3-tricarboxylate + H2O <=> (2S,3R)-3-hydroxybutane-1,2,3-tricarboxylate  (cytosol)
   Genes: g.23426.CDS.83

8. methylisocitrate lyase, EC 4.1.3.30
   (2S,3R)-3-hydroxybutane-1,2,3-tricarboxylate <=> Pyruvate + Succinate  (cytosol)
   Genes: g.23426.CDS.413

9. S 2 Methyl 3 oxopropanoyl CoA pyruvate carboxyltransferase
   (S)-methylmalonyl-CoA(5-) + Pyruvate <=> Oxaloacetate + Propanoyl-CoA  (cytosol)
   Genes: g.23426.CDS.1020

10. Phosphate acetyltransferase, EC 2.3.1.8
   phosphate + Propanoyl-CoA => CoA + Propanoyl phosphate  (cytosol)
   Genes: g.23426.CDS.996

11. Propionate kinase, EC 2.7.2.1
   ADP + Propanoyl phosphate <=> ATP + Propionate  (cytosol)
   Genes: g.23426.CDS.1431

Subsystem: Propanoate metabolism